One subsystem of output (mishakula-group/BioEMMA_article), a genome-scale metabolic model of an organism or community that the file does not name: 6 reactions and 12 genes.

reaction | equation | compartment | EC | gene rule | PMID
1,2-Ethanediol:NAD+ oxidoreductase | NAD + 1,2-Ethanediol ⇌ H+ + NADH + Glycolaldehyde | cytosol | 1.1.1.77 | BJKHBEAE_00851 or BJKHBEAE_01254 or BJKHBEAE_01515 or BJKHBEAE_02963 | -
glycolaldehyde:NAD+ oxidoreductase | H2O + NAD + Glycolaldehyde ⇌ 2 H+ + NADH + Glycolate | cytosol | 1.2.1.21 | BJKHBEAE_00715 or BJKHBEAE_02900 or BJKHBEAE_02964 or BJKHBEAE_03328 or BJKHBEAE_03393 or BJKHBEAE_03969 or BJKHBEAE_04001 or BJKHBEAE_04169 | -
Propane-1,2-diol:NAD+ oxidoreductase | NAD + 1,2-Propanediol ⇌ H+ + NADH + L-Lactaldehyde | cytosol | 1.1.1.77 | BJKHBEAE_00851 or BJKHBEAE_01254 or BJKHBEAE_01515 or BJKHBEAE_02963 | -
(S)-lactaldehyde:NAD+ oxidoreductase | H2O + NAD + L-Lactaldehyde → 2 H+ + NADH + L-Lactate | cytosol | 1.2.1.21 | BJKHBEAE_00715 or BJKHBEAE_02900 or BJKHBEAE_02964 or BJKHBEAE_03328 or BJKHBEAE_03393 or BJKHBEAE_03969 or BJKHBEAE_04001 or BJKHBEAE_04169 | -
(S)-Propane-1,2-diol:NAD+ oxidoreductase | NAD + (2S)-propane-1,2-diol ⇌ H+ + NADH + L-Lactaldehyde | cytosol | 1.1.1.77 | BJKHBEAE_00851 or BJKHBEAE_01254 or BJKHBEAE_01515 or BJKHBEAE_02963 | -
(R)-Propane-1,2-diol:NAD+ oxidoreductase | NAD + (R)-1,2-Propanediol ⇌ H+ + NADH + D-Lactaldehyde | cytosol | 1.1.1.77 | BJKHBEAE_00851 or BJKHBEAE_01254 or BJKHBEAE_01515 or BJKHBEAE_02963 | -

Subsystem: ethylene glycol degradation